# Biosynthesis of amino acids - Slackia heliotrinireducens
KEGG pathway shi01230
Organism: Slackia heliotrinireducens (Prokaryotes > Bacteria > Actinomycetota > Slackia)
Genes are placed on KEGG's reference pathway by orthology. The organism may not use every step.
Class: Pathway map

Threonine biosynthesis, aspartate => homoserine => threonine (module M00018, complete in this genome)
1. L-Aspartate => 4-Phospho-L-aspartate. ATP + L-Aspartate <=> ADP + 4-Phospho-L-aspartate (R00480, EC 2.7.2.4). Catalysed by aspartate kinase: Shel_16060.
2. 4-Phospho-L-aspartate => L-Aspartate 4-semialdehyde. L-Aspartate 4-semialdehyde + Orthophosphate + NADP+ <=> 4-Phospho-L-aspartate + NADPH + H+ (R02291, EC 1.2.1.11). Catalysed by aspartate-semialdehyde dehydrogenase: Shel_16050.
3. L-Aspartate 4-semialdehyde => L-Homoserine. L-Homoserine + NAD+ <=> L-Aspartate 4-semialdehyde + NADH + H+ (R01773, EC 1.1.1.3). Catalysed by homoserine dehydrogenase: Shel_26330. Alternatively: L-Homoserine + NADP+ <=> L-Aspartate 4-semialdehyde + NADPH + H+ (R01775, EC 1.1.1.3). Catalysed by homoserine dehydrogenase: Shel_26330.
4. L-Homoserine => O-Phospho-L-homoserine. ATP + L-Homoserine <=> ADP + O-Phospho-L-homoserine (R01771, EC 2.7.1.39). Catalysed by homoserine kinase: Shel_16080; phosphoserine / homoserine phosphotransferase: Shel_24420.
5. O-Phospho-L-homoserine => L-Threonine. O-Phospho-L-homoserine + H2O <=> L-Threonine + Orthophosphate (R01466, EC 4.2.3.1). Catalysed by threonine synthase: Shel_16070.

Ornithine biosynthesis, glutamate => ornithine (module M00028, complete in this genome)
1. L-Glutamate => N-Acetyl-L-glutamate. Acetyl-CoA + L-Glutamate <=> CoA + N-Acetyl-L-glutamate (R00259, EC 2.3.1.1). Catalysed by glutamate N-acetyltransferase / amino-acid N-acetyltransferase: Shel_22010; N-acetylglutamate synthase: Shel_16600.
2. N-Acetyl-L-glutamate => N-Acetyl-L-glutamate 5-phosphate. ATP + N-Acetyl-L-glutamate <=> ADP + N-Acetyl-L-glutamate 5-phosphate (R02649, EC 2.7.2.8). Catalysed by acetylglutamate kinase: Shel_22020.
3. N-Acetyl-L-glutamate 5-phosphate => N-Acetyl-L-glutamate 5-semialdehyde. N-Acetyl-L-glutamate 5-semialdehyde + Orthophosphate + NADP+ <=> N-Acetyl-L-glutamate 5-phosphate + NADPH + H+ (R03443, EC 1.2.1.38). Catalysed by N-acetyl-gamma-glutamyl-phosphate reductase: Shel_22000.
4. N-Acetyl-L-glutamate 5-semialdehyde => N-Acetylornithine. N-Acetylornithine + 2-Oxoglutarate <=> N-Acetyl-L-glutamate 5-semialdehyde + L-Glutamate (R02283, EC 2.6.1.11). Catalysed by acetylornithine/N-succinyldiaminopimelate aminotransferase: Shel_22030.
5. N-Acetylornithine => L-Ornithine. N-Acetylornithine + L-Glutamate <=> L-Ornithine + N-Acetyl-L-glutamate (R02282, EC 2.3.1.35). Catalysed by glutamate N-acetyltransferase / amino-acid N-acetyltransferase: Shel_22010.

Pentose phosphate pathway, non-oxidative phase, fructose-6P => ribose-5P (module M00007, complete in this genome)
1. D-Fructose 6-phosphate + D-Glyceraldehyde 3-phosphate <=> D-Erythrose 4-phosphate + D-Xylulose 5-phosphate (R01067, EC 2.2.1.1). Catalysed by transketolase: Shel_09030, Shel_09040.
2. D-Erythrose 4-phosphate + D-Fructose 6-phosphate <=> Sedoheptulose 7-phosphate + D-Glyceraldehyde 3-phosphate. Sedoheptulose 7-phosphate + D-Glyceraldehyde 3-phosphate <=> D-Erythrose 4-phosphate + D-Fructose 6-phosphate (R08575, EC 2.2.1.2). Catalysed by transaldolase: Shel_23680.
3. Sedoheptulose 7-phosphate + D-Glyceraldehyde 3-phosphate <=> D-Ribose 5-phosphate + D-Xylulose 5-phosphate (R01641, EC 2.2.1.1). Catalysed by transketolase: Shel_09030, Shel_09040.
4. D-Xylulose 5-phosphate <=> D-Ribulose 5-phosphate. D-Ribulose 5-phosphate <=> D-Xylulose 5-phosphate (R01529, EC 5.1.3.1). Catalysed by ribulose-phosphate 3-epimerase: Shel_09930.
5. D-Ribulose 5-phosphate <=> D-Ribose 5-phosphate. D-Ribose 5-phosphate <=> D-Ribulose 5-phosphate (R01056, EC 5.3.1.6). Catalysed by ribose 5-phosphate isomerase B: Shel_21560.

Serine biosynthesis, glycerate-3P => serine (module M00020, complete in this genome)
1. 3-Phospho-D-glycerate <=> 3-Phosphonooxypyruvate. 3-Phospho-D-glycerate + NAD+ <=> 3-Phosphonooxypyruvate + NADH + H+ (R01513, EC 1.1.1.95). Catalysed by D-3-phosphoglycerate dehydrogenase / 2-oxoglutarate reductase: Shel_28220.
2. 3-Phosphonooxypyruvate <=> O-Phospho-L-serine. O-Phospho-L-serine + 2-Oxoglutarate <=> 3-Phosphonooxypyruvate + L-Glutamate (R04173, EC 2.6.1.52). Catalysed by phosphoserine aminotransferase: Shel_28230.
3. O-Phospho-L-serine => L-Serine. O-Phospho-L-serine + H2O <=> L-Serine + Orthophosphate (R00582, EC 3.1.3.3). Catalysed by phosphoserine / homoserine phosphotransferase: Shel_24420.

Citrate cycle, first carbon oxidation, oxaloacetate => 2-oxoglutarate (module M00010, complete in this genome)
1. Oxaloacetate + Acetyl-CoA => Citrate. Citrate + CoA <=> Acetyl-CoA + H2O + Oxaloacetate (R00351, EC 2.3.3.1, 2.3.3.5). Catalysed by citrate synthase: Shel_28210.
2. Citrate => Isocitrate. Citrate <=> cis-Aconitate + H2O (R01325, EC 4.2.1.3). Catalysed by aconitate hydratase: Shel_08420. Then: Isocitrate <=> cis-Aconitate + H2O (R01900, EC 4.2.1.3). Catalysed by aconitate hydratase: Shel_08420. Alternatively: Citrate <=> Isocitrate (R01324, EC 4.2.1.3). Catalysed by aconitate hydratase: Shel_08420.
3. Isocitrate => 2-Oxoglutarate. Isocitrate + NADP+ <=> Oxalosuccinate + NADPH + H+ (R01899, EC 1.1.1.42). Catalysed by isocitrate dehydrogenase: Shel_06080. Then: Oxalosuccinate <=> 2-Oxoglutarate + CO2 (R00268, EC 1.1.1.42). Catalysed by isocitrate dehydrogenase: Shel_06080. Alternatively: Isocitrate + NADP+ <=> 2-Oxoglutarate + CO2 + NADPH + H+ (R00267, EC 1.1.1.42). Catalysed by isocitrate dehydrogenase: Shel_06080.

Proline biosynthesis, glutamate => proline (module M00015, complete in this genome)
1. L-Glutamate => L-Glutamyl 5-phosphate. ATP + L-Glutamate <=> ADP + L-Glutamyl 5-phosphate (R00239, EC 2.7.2.11). Catalysed by glutamate 5-kinase: Shel_13030.
2. L-Glutamyl 5-phosphate => L-Glutamate 5-semialdehyde. L-Glutamate 5-semialdehyde + Orthophosphate + NADP+ <=> L-Glutamyl 5-phosphate + NADPH + H+ (R03313, EC 1.2.1.41). Catalysed by glutamate-5-semialdehyde dehydrogenase: Shel_19350.
3. L-Glutamate 5-semialdehyde => (S)-1-Pyrroline-5-carboxylate. L-Glutamate 5-semialdehyde <=> (S)-1-Pyrroline-5-carboxylate + H2O (R03314). Non-enzymatic.
4. (S)-1-Pyrroline-5-carboxylate => L-Proline. L-Proline + NADP+ <=> (S)-1-Pyrroline-5-carboxylate + NADPH + H+ (R01251, EC 1.5.1.2). Catalysed by pyrroline-5-carboxylate reductase: Shel_16300.

Arginine biosynthesis, ornithine => arginine (module M00844, complete in this genome)
1. Carbamoyl phosphate + L-Ornithine => L-Citrulline. Carbamoyl phosphate + L-Ornithine <=> Orthophosphate + L-Citrulline (R01398, EC 2.1.3.3). Catalysed by ornithine carbamoyltransferase: Shel_00840, Shel_02370.
2. L-Citrulline + L-Aspartate => N-(L-Arginino)succinate. ATP + L-Citrulline + L-Aspartate <=> AMP + Diphosphate + N-(L-Arginino)succinate (R01954, EC 6.3.4.5). Catalysed by argininosuccinate synthase: Shel_26590.
3. N-(L-Arginino)succinate => L-Arginine + Fumarate. N-(L-Arginino)succinate <=> Fumarate + L-Arginine (R01086, EC 4.3.2.1). Catalysed by argininosuccinate lyase: Shel_26580.

Cysteine biosynthesis, serine => cysteine (module M00021, complete in this genome)
1. L-Serine => O-Acetyl-L-serine. L-Serine + Acetyl-CoA <=> O-Acetyl-L-serine + CoA (R00586, EC 2.3.1.30). Catalysed by serine O-acetyltransferase: Shel_22670.
2. O-Acetyl-L-serine + Hydrogen sulfide => L-Cysteine. O-Acetyl-L-serine + Hydrogen sulfide <=> L-Cysteine + Acetate (R00897, EC 2.5.1.47). Catalysed by cysteine synthase: Shel_04800, Shel_22690.

Lysine biosynthesis, succinyl-DAP pathway, aspartate => lysine (module M00016, partly present)
1. L-Aspartate => 4-Phospho-L-aspartate. Reaction R00480 (Shel_16060), as in step 1 of module M00018.
2. 4-Phospho-L-aspartate => L-Aspartate 4-semialdehyde. Reaction R02291 (Shel_16050), as in step 2 of module M00018.
3. L-Aspartate 4-semialdehyde => (2S,4S)-4-Hydroxy-2,3,4,5-tetrahydrodipicolinate. L-Aspartate 4-semialdehyde + Pyruvate <=> (2S,4S)-4-Hydroxy-2,3,4,5-tetrahydrodipicolinate + H2O (R10147, EC 4.3.3.7). Catalysed by 4-hydroxy-tetrahydrodipicolinate synthase: Shel_28170.
4. (2S,4S)-4-Hydroxy-2,3,4,5-tetrahydrodipicolinate => 2,3,4,5-Tetrahydrodipicolinate. 2,3,4,5-Tetrahydrodipicolinate + NAD+ + H2O <=> (2S,4S)-4-Hydroxy-2,3,4,5-tetrahydrodipicolinate + NADH + H+ (R04198, EC 1.17.1.8). Catalysed by 4-hydroxy-tetrahydrodipicolinate reductase: Shel_28160. Alternatively: 2,3,4,5-Tetrahydrodipicolinate + NADP+ + H2O <=> (2S,4S)-4-Hydroxy-2,3,4,5-tetrahydrodipicolinate + NADPH + H+ (R04199, EC 1.17.1.8). Catalysed by 4-hydroxy-tetrahydrodipicolinate reductase: Shel_28160.
5. 2,3,4,5-Tetrahydrodipicolinate => N-Succinyl-2-L-amino-6-oxoheptanedioate. Reaction R04365. No gene is listed for this step.
6. N-Succinyl-2-L-amino-6-oxoheptanedioate => N-Succinyl-LL-2,6-diaminoheptanedioate. N-Succinyl-LL-2,6-diaminoheptanedioate + 2-Oxoglutarate <=> N-Succinyl-2-L-amino-6-oxoheptanedioate + L-Glutamate (R04475, EC 2.6.1.17). Catalysed by acetylornithine/N-succinyldiaminopimelate aminotransferase: Shel_22030.
7. N-Succinyl-LL-2,6-diaminoheptanedioate => LL-2,6-Diaminoheptanedioate. N-Succinyl-LL-2,6-diaminoheptanedioate + H2O <=> Succinate + LL-2,6-Diaminoheptanedioate (R02734, EC 3.5.1.18). Catalysed by succinyl-diaminopimelate desuccinylase: Shel_02210.
8. LL-2,6-Diaminoheptanedioate => meso-2,6-Diaminoheptanedioate. Reaction R02735. No gene is listed for this step.
9. meso-2,6-Diaminoheptanedioate => L-Lysine. meso-2,6-Diaminoheptanedioate <=> L-Lysine + CO2 (R00451, EC 4.1.1.20). Catalysed by diaminopimelate decarboxylase: Shel_17190, Shel_28180.

Methionine biosynthesis, aspartate => homoserine => methionine (module M00017, partly present)
1. L-Aspartate => 4-Phospho-L-aspartate. Reaction R00480 (Shel_16060), as in step 1 of module M00018.
2. 4-Phospho-L-aspartate => L-Aspartate 4-semialdehyde. Reaction R02291 (Shel_16050), as in step 2 of module M00018.
3. L-Aspartate 4-semialdehyde => L-Homoserine. Reaction R01773 (Shel_26330), as in step 3 of module M00018. Alternatively: Reaction R01775 (Shel_26330), as in step 3 of module M00018.
4. L-Homoserine => O-Succinyl-L-homoserine. Succinyl-CoA + L-Homoserine <=> CoA + O-Succinyl-L-homoserine (R01777, EC 2.3.1.46). Catalysed by homoserine O-succinyltransferase/O-acetyltransferase: Shel_15020.
5. O-Succinyl-L-homoserine => L-Cystathionine. Reaction R03260. No gene is listed for this step.
6. From the product of step 3: L-Homoserine => O-Phospho-L-homoserine. Reaction R01771 (Shel_16080, Shel_24420), as in step 4 of module M00018.
7. O-Phospho-L-homoserine => L-Cystathionine. Reaction R13363. No gene is listed for this step.
8. L-Cystathionine => L-Homocysteine. L-Cystathionine + H2O <=> L-Homocysteine + Ammonia + Pyruvate (R01286, EC 4.4.1.13). Catalysed by cysteine-S-conjugate beta-lyase: Shel_10650.
9. L-Homocysteine => L-Methionine. 5-Methyltetrahydrofolate + L-Homocysteine <=> Tetrahydrofolate + L-Methionine (R00946, EC 2.1.1.13). Catalysed by 5-methyltetrahydrofolate--homocysteine methyltransferase: Shel_14800, Shel_23490.

Histidine biosynthesis, PRPP => histidine (module M00026, partly present)
1. 5-Phospho-alpha-D-ribose 1-diphosphate => 1-(5-Phospho-D-ribosyl)-ATP. 1-(5-Phospho-D-ribosyl)-ATP + Diphosphate <=> ATP + 5-Phospho-alpha-D-ribose 1-diphosphate (R01071, EC 2.4.2.17). Catalysed by ATP phosphoribosyltransferase: Shel_15290.
2. 1-(5-Phospho-D-ribosyl)-ATP => Phosphoribosyl-AMP. Reaction R04035. No gene is listed for this step.
3. Phosphoribosyl-AMP => 5-(5-Phospho-D-ribosylaminoformimino)-1-(5-phosphoribosyl)-imidazole-4-carboxamide. Phosphoribosyl-AMP + H2O <=> 5-(5-Phospho-D-ribosylaminoformimino)-1-(5-phosphoribosyl)-imidazole-4-carboxamide (R04037, EC 3.5.4.19). Catalysed by phosphoribosyl-AMP cyclohydrolase: Shel_15220.
4. 5-(5-Phospho-D-ribosylaminoformimino)-1-(5-phosphoribosyl)-imidazole-4-carboxamide <=> N-(5'-Phospho-D-1'-ribulosylformimino)-5-amino-1-(5''-phospho-D-ribosyl)-4-imidazolecarboxamide (R04640, EC 5.3.1.16). Catalysed by phosphoribosylformimino-5-aminoimidazole carboxamide ribotide isomerase: Shel_15240.
5. N-(5'-Phospho-D-1'-ribulosylformimino)-5-amino-1-(5''-phospho-D-ribosyl)-4-imidazolecarboxamide => D-erythro-1-(Imidazol-4-yl)glycerol 3-phosphate. N-(5'-Phospho-D-1'-ribulosylformimino)-5-amino-1-(5''-phospho-D-ribosyl)-4-imidazolecarboxamide + L-Glutamine <=> D-erythro-1-(Imidazol-4-yl)glycerol 3-phosphate + 1-(5'-Phosphoribosyl)-5-amino-4-imidazolecarboxamide + L-Glutamate (R04558, EC 4.3.2.10). Catalysed by imidazole glycerol-phosphate synthase subunit HisF: Shel_15230; imidazole glycerol-phosphate synthase subunit HisH: Shel_15250.
6. D-erythro-1-(Imidazol-4-yl)glycerol 3-phosphate => 3-(Imidazol-4-yl)-2-oxopropyl phosphate. D-erythro-1-(Imidazol-4-yl)glycerol 3-phosphate <=> 3-(Imidazol-4-yl)-2-oxopropyl phosphate + H2O (R03457, EC 4.2.1.19). Catalysed by imidazoleglycerol-phosphate dehydratase: Shel_15260.
7. 3-(Imidazol-4-yl)-2-oxopropyl phosphate => L-Histidinol phosphate. L-Histidinol phosphate + 2-Oxoglutarate <=> 3-(Imidazol-4-yl)-2-oxopropyl phosphate + L-Glutamate (R03243, EC 2.6.1.9). Catalysed by histidinol-phosphate aminotransferase: Shel_05350, Shel_15270.
8. L-Histidinol phosphate => L-Histidinol. L-Histidinol phosphate + H2O <=> L-Histidinol + Orthophosphate (R03013, EC 3.1.3.15). Catalysed by histidinol-phosphatase (PHP family): Shel_15210.
9. L-Histidinol => L-Histidinal. L-Histidinol + NAD+ <=> L-Histidinal + NADH + H+ (R03012, EC 1.1.1.23). Catalysed by histidinol dehydrogenase: Shel_15280.
10. L-Histidinal => L-Histidine. L-Histidinal + H2O + NAD+ <=> L-Histidine + NADH + H+ (R01163, EC 1.1.1.23). Catalysed by histidinol dehydrogenase: Shel_15280.

Shikimate pathway, phosphoenolpyruvate + erythrose-4P => chorismate (module M00022, partly present)
1. Phosphoenolpyruvate + D-Erythrose 4-phosphate => 2-Dehydro-3-deoxy-D-arabino-heptonate 7-phosphate. Phosphoenolpyruvate + D-Erythrose 4-phosphate + H2O <=> 2-Dehydro-3-deoxy-D-arabino-heptonate 7-phosphate + Orthophosphate (R01826, EC 2.5.1.54). Catalysed by 3-deoxy-7-phosphoheptulonate synthase: Shel_10200.
2. 2-Dehydro-3-deoxy-D-arabino-heptonate 7-phosphate => 3-Dehydroquinate. 2-Dehydro-3-deoxy-D-arabino-heptonate 7-phosphate <=> 3-Dehydroquinate + Orthophosphate (R03083, EC 4.2.3.4). Catalysed by 3-dehydroquinate synthase: Shel_10210.
3. 3-Dehydroquinate => 3-Dehydroshikimate. 3-Dehydroquinate <=> 3-Dehydroshikimate + H2O (R03084, EC 4.2.1.10). Catalysed by 3-dehydroquinate dehydratase I: Shel_06550.
4. 3-Dehydroshikimate => Shikimate. Reaction R02413. No gene is listed for this step.
5. Shikimate => Shikimate 3-phosphate. ATP + Shikimate <=> ADP + Shikimate 3-phosphate (R02412, EC 2.7.1.71). Catalysed by shikimate kinase: Shel_06600, Shel_07850.
6. Shikimate 3-phosphate => 5-O-(1-Carboxyvinyl)-3-phosphoshikimate. Phosphoenolpyruvate + Shikimate 3-phosphate <=> Orthophosphate + 5-O-(1-Carboxyvinyl)-3-phosphoshikimate (R03460, EC 2.5.1.19). Catalysed by 3-phosphoshikimate 1-carboxyvinyltransferase: Shel_09650.
7. 5-O-(1-Carboxyvinyl)-3-phosphoshikimate => Chorismate. 5-O-(1-Carboxyvinyl)-3-phosphoshikimate <=> Chorismate + Orthophosphate (R01714, EC 4.2.3.5). Catalysed by chorismate synthase: Shel_07840, Shel_10150.

Glycolysis, core module involving three-carbon compounds (module M00002, partly present)
1. Glycerone phosphate <=> D-Glyceraldehyde 3-phosphate. D-Glyceraldehyde 3-phosphate <=> Glycerone phosphate (R01015, EC 5.3.1.1). Catalysed by triosephosphate isomerase (TIM): Shel_10130.
2. D-Glyceraldehyde 3-phosphate <=> 3-Phospho-D-glyceroyl phosphate. D-Glyceraldehyde 3-phosphate + Orthophosphate + NAD+ <=> 3-Phospho-D-glyceroyl phosphate + NADH + H+ (R01061, EC 1.2.1.12). Catalysed by glyceraldehyde 3-phosphate dehydrogenase (phosphorylating): Shel_10110.
3. 3-Phospho-D-glyceroyl phosphate <=> 3-Phospho-D-glycerate. ATP + 3-Phospho-D-glycerate <=> ADP + 3-Phospho-D-glyceroyl phosphate (R01512, EC 2.7.2.3). Catalysed by phosphoglycerate kinase: Shel_10120.
4. 3-Phospho-D-glycerate <=> 2-Phospho-D-glycerate. 2-Phospho-D-glycerate <=> 3-Phospho-D-glycerate (R01518, EC 5.4.2.11). Catalysed by 2,3-bisphosphoglycerate-dependent phosphoglycerate mutase: Shel_06510.
5. 2-Phospho-D-glycerate <=> Phosphoenolpyruvate. 2-Phospho-D-glycerate <=> Phosphoenolpyruvate + H2O (R00658, EC 4.2.1.11). Catalysed by enolase 1/2/3: Shel_19670.
6. Phosphoenolpyruvate => Pyruvate. Reaction R00200. No gene is listed for this step.

Tyrosine biosynthesis, chorismate => HPP => tyrosine (module M00025, partly present)
1. Chorismate <=> Prephenate (R01715, EC 5.4.99.5). Catalysed by chorismate mutase / prephenate dehydratase: Shel_10160.
2. Prephenate => 3-(4-Hydroxyphenyl)pyruvate. Prephenate + NAD+ <=> 3-(4-Hydroxyphenyl)pyruvate + CO2 + NADH + H+ (R01728, EC 1.3.1.12). Catalysed by prephenate dehydrogenase: Shel_10140.
3. 3-(4-Hydroxyphenyl)pyruvate => L-Tyrosine. L-Tyrosine + 2-Oxoglutarate <=> 3-(4-Hydroxyphenyl)pyruvate + L-Glutamate (R00734, EC 2.6.1.1, 2.6.1.9). Catalysed by histidinol-phosphate aminotransferase: Shel_05350, Shel_15270; aspartate aminotransferase: Shel_01850, Shel_27170.

Further reactions
- Pyruvate => (S)-2-Acetolactate. (S)-2-Acetolactate + CO2 <=> 2 Pyruvate (R00226, EC 2.2.1.6). Catalysed by acetolactate synthase I/II/III large subunit: Shel_01970; acetolactate synthase I/III small subunit: Shel_01980.
- 3-Methyl-2-oxobutanoic acid <=> L-Valine. L-Valine + 2-Oxoglutarate <=> 3-Methyl-2-oxobutanoic acid + L-Glutamate (R01214, EC 2.6.1.42). Catalysed by branched-chain amino acid aminotransferase: Shel_12950.
- 2-Oxobutanoate => (S)-2-Aceto-2-hydroxybutanoate. Pyruvate + 2-Oxobutanoate <=> (S)-2-Aceto-2-hydroxybutanoate + CO2 (R08648, EC 2.2.1.6). Catalysed by acetolactate synthase I/II/III large subunit: Shel_01970; acetolactate synthase I/III small subunit: Shel_01980.
- (S)-3-Methyl-2-oxopentanoic acid <=> L-Isoleucine. L-Isoleucine + 2-Oxoglutarate <=> (S)-3-Methyl-2-oxopentanoic acid + L-Glutamate (R02199, EC 2.6.1.42). Catalysed by branched-chain amino acid aminotransferase: Shel_12950.
- 2,3,4,5-Tetrahydrodipicolinate => N-Acetyl-L-2-amino-6-oxopimelate. 2,3,4,5-Tetrahydrodipicolinate + Acetyl-CoA + H2O <=> N-Acetyl-L-2-amino-6-oxopimelate + CoA (R04364, EC 2.3.1.89). Catalysed by tetrahydrodipicolinate N-acetyltransferase: Shel_28150.
- L-Methionine => S-Adenosyl-L-methionine. Orthophosphate + Diphosphate + S-Adenosyl-L-methionine <=> ATP + L-Methionine + H2O (R00177, EC 2.5.1.6). Catalysed by S-adenosylmethionine synthetase: Shel_09870.
- S-Adenosyl-L-homocysteine => S-Ribosyl-L-homocysteine. S-Adenosyl-L-homocysteine + H2O <=> S-Ribosyl-L-homocysteine + Adenine (R00194, EC 3.2.2.9). Catalysed by adenosylhomocysteine nucleosidase: Shel_17250.
- Indoleglycerol phosphate => L-Tryptophan. L-Serine + Indoleglycerol phosphate <=> L-Tryptophan + D-Glyceraldehyde 3-phosphate + H2O (R02722, EC 4.2.1.20). Catalysed by tryptophan synthase beta chain: Shel_00500.
- D-Fructose 1,6-bisphosphate <=> D-Glyceraldehyde 3-phosphate. D-Fructose 1,6-bisphosphate <=> Glycerone phosphate + D-Glyceraldehyde 3-phosphate (R01068, EC 4.1.2.13). Catalysed by fructose-bisphosphate aldolase / 6-deoxy-5-ketofructose 1-phosphate synthase: Shel_19790.
- Prephenate => Phenylpyruvate. Prephenate <=> Phenylpyruvate + H2O + CO2 (R01373, EC 4.2.1.51). Catalysed by chorismate mutase / prephenate dehydratase: Shel_10160.
- Phenylpyruvate => L-Phenylalanine. L-Phenylalanine + 2-Oxoglutarate <=> Phenylpyruvate + L-Glutamate (R00694, EC 2.6.1.1, 2.6.1.9). Catalysed by histidinol-phosphate aminotransferase: Shel_05350, Shel_15270; aspartate aminotransferase: Shel_01850, Shel_27170.
- L-Arogenate => L-Phenylalanine. L-Arogenate <=> L-Phenylalanine + H2O + CO2 (R00691, EC 4.2.1.51). Catalysed by chorismate mutase / prephenate dehydratase: Shel_10160.
- D-Ribose 5-phosphate => 5-Phospho-alpha-D-ribose 1-diphosphate. ATP + D-Ribose 5-phosphate <=> AMP + 5-Phospho-alpha-D-ribose 1-diphosphate (R01049, EC 2.7.6.1). Catalysed by ribose-phosphate pyrophosphokinase: Shel_21930.
- 3-Methyl-2-oxobutanoic acid => alpha-Isopropylmalate. alpha-Isopropylmalate + CoA <=> Acetyl-CoA + 3-Methyl-2-oxobutanoic acid + H2O (R01213, EC 2.3.3.13). Catalysed by 2-isopropylmalate synthase: Shel_17160.
- L-Aspartate <=> Oxaloacetate. L-Aspartate + 2-Oxoglutarate <=> Oxaloacetate + L-Glutamate (R00355, EC 2.6.1.1). Catalysed by aspartate aminotransferase: Shel_01850, Shel_27170.
- L-Aspartate => L-Asparagine. ATP + L-Aspartate + Ammonia <=> AMP + Diphosphate + L-Asparagine (R00483, EC 6.3.1.1). Catalysed by aspartate--ammonia ligase: Shel_24030.
- L-Glutamate => L-Glutamine. ATP + L-Glutamate + Ammonia <=> ADP + Orthophosphate + L-Glutamine (R00253, EC 6.3.1.2). Catalysed by glutamine synthetase: Shel_19880, Shel_19890.
- L-Threonine <=> Glycine. L-Threonine <=> Glycine + Acetaldehyde (R00751, EC 4.1.2.48). Catalysed by threonine aldolase: Shel_08120.
- Glycine <=> L-Serine. 5,10-Methylenetetrahydrofolate + Glycine + H2O <=> Tetrahydrofolate + L-Serine (R00945, EC 2.1.2.1). Catalysed by glycine hydroxymethyltransferase: Shel_21550.
- L-Serine => Pyruvate. L-Serine <=> Pyruvate + Ammonia (R00220, EC 4.3.1.17). Catalysed by L-serine dehydratase: Shel_16320.
- 2-Oxoglutarate <=> L-Glutamate. L-Alanine + 2-Oxoglutarate <=> Pyruvate + L-Glutamate (R00258, EC 2.6.1.2). Catalysed by alanine-synthesizing transaminase: Shel_16560.
- (S)-1-Pyrroline-5-carboxylate => L-Proline. L-Proline + NAD+ <=> (S)-1-Pyrroline-5-carboxylate + NADH + H+ (R01248, EC 1.5.1.2). Catalysed by pyrroline-5-carboxylate reductase: Shel_16300.
- O-Phospho-L-serine => L-Cysteine. O-Phospho-L-serine + Hydrogen sulfide <=> L-Cysteine + Orthophosphate (R07274, EC 2.5.1.47). Catalysed by cysteine synthase: Shel_04800, Shel_22690.
- L-Histidinol => L-Histidine. L-Histidinol + 2 NAD+ + H2O <=> L-Histidine + 2 NADH + 2 H+ (R01158, EC 1.1.1.23). Catalysed by histidinol dehydrogenase: Shel_15280.
- L-Leucine <=> 4-Methyl-2-oxopentanoate. L-Leucine + 2-Oxoglutarate <=> 4-Methyl-2-oxopentanoate + L-Glutamate (R01090, EC 2.6.1.42). Catalysed by branched-chain amino acid aminotransferase: Shel_12950.

Modules complete in this genome
- Serine biosynthesis, glycerate-3P => serine (M00020)
- Cysteine biosynthesis, serine => cysteine (M00021)
- Ornithine biosynthesis, glutamate => ornithine (M00028)
- Citrate cycle, first carbon oxidation, oxaloacetate => 2-oxoglutarate (M00010)
- PRPP biosynthesis, ribose-5P => PRPP (M00005)
- Pentose phosphate pathway, non-oxidative phase, fructose-6P => ribose-5P (M00007)
- Proline biosynthesis, glutamate => proline (M00015)
- Threonine biosynthesis, aspartate => homoserine => threonine (M00018)
- Arginine biosynthesis, ornithine => arginine (M00844)
